SRR9220388.asm1 (Gibbons-Lab/2021_microbiome_course_data): Glycolysis / Gluconeogenesis
Organism: an organism or community that the file does not name
34 reactions and 71 genes.
The model file names no subsystems; reactions are grouped by the subsystem or pathway that their identifiers have in BiGG, VMH, KEGG or MetaCyc, so a group may be only a fragment of its pathway.

1. 6-phospho-beta-glucosidase, EC 3.2.1.86
   H2O + Salicin 6-phosphate <-> 2-(Hydroxymethyl)phenol + D-Glucose 6-phosphate  (cytosol)
   Genes: k141_2203_65

2. Glucose-6-phosphate phosphatase, EC 3.1.3.58, 3.1.3.9
   D-Glucose 6-phosphate + H2O -> D-Glucose + Phosphate  (cytosol)
   Genes: k141_1797_59 or k141_2212_156 or k141_786_42

3. Aldose 1-epimerase (glucose)
   D-Glucose (glc__bD_c) <-> D-Glucose (glc__D_c)  (cytosol)
   Genes: k141_3695_2

4. GalMr_2
   Alpha D-glucose <-> D-Glucose  (cytosol)
   Genes: k141_1507_2

5. Hexokinase (D-glucose:ATP), EC 2.7.1.1, 2.7.1.2
   ATP + D-Glucose -> ADP + D-Glucose 6-phosphate + H+  (cytosol)
   Genes: k141_1037_69 or k141_1401_1 or k141_2889_244 or k141_786_124

6. Glucose-6-phosphate isomerase, EC 5.3.1.9
   D-Glucose 6-phosphate <-> D-Fructose 6-phosphate  (cytosol)
   Genes: k141_1362_2 or k141_2234_115

7. Fructose 6-phosphate aldolase, EC 4.1.2
   D-Fructose 6-phosphate <-> Dihydroxyacetone + Glyceraldehyde 3-phosphate  (cytosol)
   Genes: k141_2013_16 or k141_2212_153

8. Fructose-bisphosphate aldolase, EC 4.1.2.13
   D-Fructose 1,6-bisphosphate <-> Dihydroxyacetone phosphate + Glyceraldehyde 3-phosphate  (cytosol)
   Genes: k141_1788_3 or k141_2203_86 or k141_2403_18 or k141_2403_19 or k141_2810_128 or k141_2889_171

9. Triose-phosphate isomerase, EC 5.3.1.1
   Dihydroxyacetone phosphate <-> Glyceraldehyde 3-phosphate  (cytosol)
   Genes: k141_147_2 or k141_2177_71 or k141_2203_87

10. Glyceraldehyde-3-phosphate dehydrogenase, EC 1.2.1.12, 1.2.1.59
   Glyceraldehyde 3-phosphate + NAD+ + Phosphate <-> 3-Phospho-D-glyceroyl phosphate + H+ + NADH  (cytosol)
   Genes: k141_2203_88 or k141_2810_122 or k141_3019_11

11. Glyceraldehyde-3-phosphate dehydrogenase (NAD(P)+) (phosphorylating), EC 1.2.1.13, 1.2.1.59
   3-Phospho-D-glyceroyl phosphate + H+ + NADPH -> Glyceraldehyde 3-phosphate + NADP+ + Phosphate  (cytosol)
   Genes: k141_2203_88 or k141_3019_11

12. GD3P2
   Glyceraldehyde 3-phosphate + H2O + NADP+ -> 3-Phospho-D-glycerate + 2 H+ + NADPH  (cytosol)
   Genes: k141_786_174

13. Phosphoglycerate kinase, EC 2.7.2.3
   3-Phospho-D-glycerate + ATP <-> 3-Phospho-D-glyceroyl phosphate + ADP  (cytosol)
   Genes: k141_2203_87

14. Phosphoglycerate mutase, EC 5.4.2.1, 5.4.2.11, 5.4.2.12
   D-Glycerate 2-phosphate <-> 3-Phospho-D-glycerate  (cytosol)
   Genes: k141_1742_1 or k141_2212_227 or k141_2930_1 or k141_523_142 or k141_655_19

15. Glucose 6 phosphate isomerase, EC 5.3.1.9
   Beta D glucose 6 phosphate <-> D-Fructose 6-phosphate  (cytosol)
   Genes: k141_1362_2 or k141_2234_115

16. Phosphofructokinase, EC 2.7.1.11
   ATP + D-Fructose 6-phosphate -> ADP + D-Fructose 1,6-bisphosphate + H+  (cytosol)
   Genes: k141_2177_68 or k141_2810_177 or (k141_2177_68 and k141_2810_177)

17. Fructose-bisphosphatase, EC 3.1.3.11
   D-Fructose 1,6-bisphosphate + H2O -> D-Fructose 6-phosphate + Phosphate  (cytosol)
   Genes: k141_1500_78 or k141_1500_94 or k141_1690_40 or k141_2177_77 or k141_2203_91 or k141_786_258 or k141_991_2

18. Glucose-6-phosphateisomerase,glycosome
   Alpha-D-glucose 6 phosphate <-> D-Fructose 6-phosphate  (cytosol)
   Genes: k141_1362_2 or k141_2234_115

19. Alcohol dehydrogenase (ethanol, NADP), EC 1.1.1.1, 1.1.1.184, 1.1.1.2, 1.1.1.21, 1.1.1.71
   Ethanol + NADP+ <-> Acetaldehyde + H+ + NADPH  (cytosol)
   Genes: k141_1071_3 or k141_1644_3 or k141_1712_79 or k141_2889_45

20. Enolase, EC 4.2.1.11
   D-Glycerate 2-phosphate <-> H2O + Phosphoenolpyruvate  (cytosol)
   Genes: k141_460_73

21. Pyruvate kinase, EC 2.7.1.40
   ADP + H+ + Phosphoenolpyruvate -> ATP + Pyruvate  (cytosol)
   Genes: k141_1037_45 or k141_2287_41 or k141_2810_44

22. L-lactate dehydrogenase, EC 1.1.1.27
   L-Lactate + NAD+ <-> H+ + NADH + Pyruvate  (cytosol)
   Genes: k141_2889_258 or k141_655_12

23. Pyruvate dehydrogenase, EC 1.2.1.51, 1.2.4.1, 1.8.1.4, 2.3.1.12
   CoA + NAD+ + Pyruvate -> Acetyl-CoA + CO2 + NADH  (cytosol)
   Genes: k141_2013_31 or k141_523_25 or (k141_1710_27 and k141_523_27) or (k141_1712_54 and k141_523_26) or (k141_523_25 and k141_523_26) or (k141_1710_27 and k141_1712_54 and k141_523_27) or (k141_523_25 and k141_523_26 and k141_523_27)

24. Pyruvate-ferredoxin oxidoreductase, EC 1.2.7.1, 1.2.7.11
   CoA + 2 Oxidized ferredoxin + Pyruvate -> Acetyl-CoA + CO2 + 2 Reduced ferredoxin + H+  (cytosol)
   Genes: k141_487_10

25. Phosphoenolpyruvate synthase, EC 2.7.9.2
   ATP + H2O + Pyruvate -> AMP + 2 H+ + Phosphoenolpyruvate + Phosphate  (cytosol)
   Genes: k141_2287_14

26. Glucose-1-phosphatase, EC 3.1.3.10
   D-Glucose 1-phosphate + H2O -> D-Glucose + Phosphate  (cytosol)
   Genes: k141_1690_40 or k141_2177_32 or k141_786_42

27. Glucose-1-phosphatase, EC 3.1.3.10
   D-Glucose 1-phosphate + H2O -> D-Glucose + Phosphate  (periplasm)
   Genes: k141_2713_10 or k141_434_43

28. Glycine-cleavage complex, EC 1.8.1.4
   Dihydrolipolprotein H2S2X + NAD+ -> H+ + Lipoylprotein S2X + NADH  (cytosol)
   Genes: k141_1712_54 or k141_523_25 or (k141_3088_2 and k141_523_25) or (k141_1275_3 and k141_2203_66 and k141_523_25)

29. Glucose-1-phosphate adenylyltransferase, EC 2.7.7.27
   ATP + D-Glucose 1-phosphate + H+ -> ADPglucose + Diphosphate  (cytosol)
   Genes: k141_1012_54 or k141_2541_56

30. Glucokinase/hexokinase (glc-A)
   ATP + Alpha D-glucose -> ADP + Alpha-D-glucose 6 phosphate + H+  (cytosol)
   Genes: k141_1037_69 or k141_1401_1

31. Phosphoglucomutase, EC 5.4.2.2, 5.4.2.5
   D-Glucose 1-phosphate <-> Alpha-D-glucose 6 phosphate  (cytosol)
   Genes: k141_2957_1

32. Phosphoenolpyruvate carboxykinase (GTP), EC 4.1.1.32
   GTP + Oxaloacetate -> CO2 + GDP + Phosphoenolpyruvate  (cytosol)
   Genes: k141_1012_87

33. 1,4-alpha-glucan branching enzyme (glycogen -> bglycogen), EC 2.4.1.18
   Glycogen C6H10O5 -> Branching glycogen  (cytosol)
   Genes: k141_1012_52

34. Glycogen debranching enzyme (bglycogen -> glycogen), EC 2.4.1.18
   Branching glycogen -> Glycogen C6H10O5  (cytosol)
   Genes: k141_1012_53

Genes: k141_2203_65, k141_1071_3, k141_1644_3, k141_1712_79, k141_2889_45, k141_460_73, k141_2013_16, k141_2212_153, k141_1788_3, k141_2203_86, k141_2403_18, k141_2403_19, k141_2810_128, k141_2889_171, k141_1500_78, k141_1500_94, k141_1690_40, k141_2177_77, k141_2203_91, k141_786_258, k141_991_2, k141_2177_32, k141_786_42, k141_2713_10, k141_434_43, k141_1362_2, k141_2234_115, k141_1797_59, k141_2212_156, k141_3695_2, k141_2203_88, k141_2810_122, k141_3019_11, k141_1712_54, k141_523_25, k141_3088_2, k141_1275_3, k141_2203_66, k141_786_174, k141_1012_52, k141_1012_53, k141_1012_54, k141_2541_56, k141_1037_69, k141_1401_1, k141_1507_2, k141_2889_244, k141_786_124, k141_2889_258, k141_655_12, k141_2013_31, k141_1710_27, k141_523_27, k141_523_26, k141_1012_87, k141_2177_68, k141_2810_177, k141_2957_1, k141_2203_87, k141_1742_1, k141_2212_227, k141_2930_1, k141_523_142, k141_655_19, k141_487_10, k141_2287_14, k141_1037_45, k141_2287_41, k141_2810_44, k141_147_2, k141_2177_71